Pathway: Homologous recombination - Allobosea sp. RAC05
KEGG pathway bos03440
Organism: Allobosea sp. RAC05 (Prokaryotes > Bacteria > Alphaproteobacteria > Allobosea)
Genes are placed on KEGG's reference pathway by orthology. The organism may not use every step.
Class: Genetic Information Processing > Replication and repair

[Genes]
  recJ (BSY19_4974): single-stranded-DNA-specific exonuclease RecJ [K07462; EC 3.1.-.-]
  recJ (BSY19_2265): single-stranded-DNA-specific exonuclease RecJ [K07462; EC 3.1.-.-]
  ssb4 (BSY19_3043): single-stranded DNA-binding protein [K03111]
  recF (BSY19_409): DNA replication and repair RecF family protein [K03629]
  recO (BSY19_2184): DNA repair protein RecO [K03584]
  recR (BSY19_440): recombination protein RecR [K06187]
  recA (BSY19_4931): protein RecA [K03553]
  recA (BSY19_3384): protein RecA [K03553]
  polA (BSY19_527): DNA polymerase I [K02335; EC 2.7.7.7]
  BSY19_4711: hypothetical protein [K03550]
  ruvA (BSY19_4131): Holliday junction DNA helicase RuvA [K03550]
  ruvB (BSY19_4932): Holliday junction DNA helicase RuvB [K03551; EC 5.6.2.4]
  ruvB (BSY19_4130): Holliday junction DNA helicase RuvB [K03551; EC 5.6.2.4]
  ruvC (BSY19_4132): crossover junction endodeoxyribonuclease RuvC [K01159; EC 3.1.21.10]
  BSY19_2909: DEAD/DEAH box helicase family protein [K03655; EC 5.6.2.4]
  BSY19_4988: phoH-like family protein [K03581; EC 3.1.11.5]
  BSY19_5090: viral (Super1) RNA helicase family protein [K03581; EC 3.1.11.5]
  dnaE (BSY19_2532): DNA polymerase III, alpha subunit [K02337; EC 2.7.7.7]
  dnaE1 (BSY19_5290): DNA polymerase III subunit alpha [K02337; EC 2.7.7.7]
  dnaN (BSY19_408): DNA polymerase III, beta subunit [K02338; EC 2.7.7.7]
  dnaX (BSY19_442): DNA polymerase III, subunit gamma and tau [K02343; EC 2.7.7.7]
  holA (BSY19_293): DNA polymerase III, delta subunit [K02340; EC 2.7.7.7]
  BSY19_2848: DNA polymerase III, delta subunit [K02341; EC 2.7.7.7]
  BSY19_5423: exonuclease, DNA polymerase III, epsilon subunit family domain protein [K02342; EC 2.7.7.7]
  dnaQ (BSY19_306): DNA polymerase III, epsilon subunit [K02342; EC 2.7.7.7]
  BSY19_818: exonuclease family protein [K02342; EC 2.7.7.7]
  dnaQ (BSY19_5294): DNA polymerase III, epsilon subunit [K02342; EC 2.7.7.7]
  BSY19_2517: DNA polymerase III chi subunit, HolC family protein [K02339; EC 2.7.7.7]
  priA (BSY19_4479): primosomal protein N' [K04066; EC 5.6.2.4]
